A KEGG organism pathway
Organism: Cereibacter sphaeroides ATCC 17029 (Prokaryotes > Bacteria > Alphaproteobacteria > Cereibacter)
Genes are placed on KEGG's reference pathway by orthology. The organism may not use every step.

[Reactions]
* Nicotinate D-ribonucleotide <=> Deamino-NAD+. ATP + Nicotinate D-ribonucleotide <=> Diphosphate + Deamino-NAD+ (R03005, EC 2.7.7.18). Catalysed by nicotinate-nucleotide adenylyltransferase: Rsph17029_2239.
* Deamino-NAD+ => NAD+. ATP + Deamino-NAD+ + Ammonia <=> AMP + Diphosphate + NAD+ (R00189, EC 6.3.1.5). Catalysed by NAD+ synthase: Rsph17029_1008.
* Succinate semialdehyde => Succinate. Succinate semialdehyde + NAD+ + H2O <=> Succinate + NADH + H+ (R00713, EC 1.2.1.16). Catalysed by succinate-semialdehyde dehydrogenase / glutarate-semialdehyde dehydrogenase: Rsph17029_2672.
* Succinate semialdehyde => Succinate. Succinate semialdehyde + NADP+ + H2O <=> Succinate + NADPH + H+ (R00714, EC 1.2.1.16, 1.2.1.79). Catalysed by succinate-semialdehyde dehydrogenase / glutarate-semialdehyde dehydrogenase: Rsph17029_2672.
* Nicotinate D-ribonucleotide <=> Nicotinate. Nicotinate D-ribonucleotide + Diphosphate + ADP + Orthophosphate <=> Nicotinate + 5-Phospho-alpha-D-ribose 1-diphosphate + ATP + H2O + H+ (R01724, EC 6.3.4.21). Catalysed by nicotinate phosphoribosyltransferase: Rsph17029_0035.
* Nicotinate D-ribonucleotide => Nicotinate D-ribonucleoside. Nicotinate D-ribonucleotide + H2O <=> Nicotinate D-ribonucleoside + Orthophosphate (R03346, EC 3.1.3.5). Catalysed by 5'/3'-nucleotidase: Rsph17029_1205; 5'-nucleotidase / UDP-sugar diphosphatase: Rsph17029_2615.
* Nicotinate D-ribonucleoside <=> Nicotinate. Nicotinate D-ribonucleoside + Orthophosphate <=> Nicotinate + alpha-D-Ribose 1-phosphate + H+ (R02295, EC 2.4.2.1). Catalysed by purine-nucleoside phosphorylase: Rsph17029_0882.
* Deamino-NAD+ => Nicotinate D-ribonucleotide. Deamino-NAD+ + H2O <=> AMP + Nicotinate D-ribonucleotide (R03004, EC 3.6.1.22, 3.6.1.9). Catalysed by NAD+ diphosphatase: Rsph17029_2363; nucleoside triphosphate diphosphatase: Rsph17029_1556.
* Nicotinamide => Nicotinate. Nicotinamide + H2O <=> Nicotinate + Ammonia (R01268, EC 3.5.1.19). Catalysed by nicotinamidase/pyrazinamidase: Rsph17029_0036.
* NAD+ => Nicotinamide D-ribonucleotide. NAD+ + H2O <=> AMP + Nicotinamide D-ribonucleotide (R00103, EC 3.6.1.22, 3.6.1.9). Catalysed by NAD+ diphosphatase: Rsph17029_2363; nucleoside triphosphate diphosphatase: Rsph17029_1556.
* Nicotinamide D-ribonucleotide <=> NAD+. ATP + Nicotinamide D-ribonucleotide <=> Diphosphate + NAD+ (R00137, EC 2.7.7.18). Catalysed by nicotinate-nucleotide adenylyltransferase: Rsph17029_2239.
* NAD+ => NADP+. ATP + NAD+ <=> ADP + NADP+ (R00104, EC 2.7.1.23). Catalysed by NAD+ kinase: Rsph17029_2482.
* NAD+ => Nicotinamide. NAD+ + Histone N6-acetyl-L-lysine + H2O <=> Nicotinamide + Histone-L-lysine + O-Acetyl-ADP-ribose + H+ (R10633, EC 2.3.1.286). Catalysed by NAD-dependent protein deacetylase/lipoamidase: Rsph17029_3964.
* NAD+ => Nicotinamide. NAD+ + Protein N6-acetyl-L-lysine + H2O <=> Nicotinamide + Protein lysine + O-Acetyl-ADP-ribose + H+ (R10634, EC 2.3.1.286). Catalysed by NAD-dependent protein deacetylase/lipoamidase: Rsph17029_3964.
* NAD+ <=> NADP+. NADPH + NAD+ + H+ <=> NADP+ + NADH + H+ (R13176, EC 7.1.1.1). Catalysed by proton-translocating NAD(P)+ transhydrogenase subunit alpha: Rsph17029_1883; proton-translocating NAD(P)+ transhydrogenase subunit beta: Rsph17029_1882.
* Nicotinamide D-ribonucleotide => Nicotinate D-ribonucleotide. Nicotinamide D-ribonucleotide + H2O <=> Nicotinate D-ribonucleotide + Ammonia (R02322, EC 3.5.1.42). Catalysed by nicotinamide-nucleotide amidase: Rsph17029_1462, Rsph17029_0470.
* Nicotinamide D-ribonucleotide => Nicotinamide-beta-riboside. Nicotinamide D-ribonucleotide + H2O <=> Nicotinamide-beta-riboside + Orthophosphate (R02323, EC 3.1.3.5). Catalysed by 5'/3'-nucleotidase: Rsph17029_1205; 5'-nucleotidase / UDP-sugar diphosphatase: Rsph17029_2615.
* Nicotinamide-beta-riboside <=> Nicotinamide. Nicotinamide-beta-riboside + Orthophosphate <=> Nicotinamide + alpha-D-Ribose 1-phosphate (R02294, EC 2.4.2.1). Catalysed by purine-nucleoside phosphorylase: Rsph17029_0882.

The pathway described above: Nicotinate and nicotinamide metabolism - Cereibacter sphaeroides ATCC 17029
KEGG pathway rsh00760
Class: Metabolism > Metabolism of cofactors and vitamins
